KBase model GCF_000525635.1: Inorganic Ion Transport and Metabolism
Organism: Kutzneria viridogrisea DSM 43870
11 reactions and 20 genes.
The model file names no subsystems; reactions are grouped by the subsystem or pathway that their identifiers have in BiGG, VMH, KEGG or MetaCyc, so a group may be only a fragment of its pathway.

1. nitrite transport in via proton symport, reversible (rxn05625_c0)
   H+ [extracellular space] + Nitrite [extracellular space] ⇌ H+ [cytosol] + Nitrite [cytosol]
   Genes: KALB_RS08705 and KALB_RS24830 and KALB_RS04995 and KALB_RS33000

2. Cadmium-translocating P-type ATPase (rxn05516_c0), EC 3.6.3.3, 3.6.3.46, 3.A.3.-.-
   H2O [cytosol] + ATP [cytosol] + Cd2+ [cytosol] → ADP [cytosol] + Phosphate [cytosol] + H+ [cytosol] + Cd2+ [extracellular space]
   Genes: KALB_RS10555 and KALB_RS18085 and KALB_RS29160 and KALB_RS41500

3. FMNH2-dependent monooxygenase (sulfoacetate) (rxn08471_c0)
   O2 + FMNH2 + Sulfoacetate → H2O + Glyoxalate + FMN + H+ + Sulfite  (cytosol)
   Genes: KALB_RS11000 and KALB_RS42250

4. phosphate-transporting ATPase (rxn05145_c0), EC 3.6.3.27, 3.A.1.7.-, 7.3.2.1
   H2O [cytosol] + ATP [cytosol] + Phosphate [extracellular space] ⇌ ADP [cytosol] + 2 Phosphate [cytosol] + H+ [cytosol]
   Genes: KALB_RS41840 and KALB_RS41855 and KALB_RS41850 and KALB_RS41845

5. zinc transport via ABC system (rxn05150_c0), EC 3.A.1.15.-, 7.2.2.s
   H2O [cytosol] + ATP [cytosol] + Zn2+ [extracellular space] → ADP [cytosol] + Phosphate [cytosol] + Zn2+ [cytosol] + H+ [cytosol]
   Genes: KALB_RS02070 and KALB_RS02075 and KALB_RS02080

6. K(+)-importing ATPase (rxn10168_c0), EC 3.6.3.10, 3.6.3.12, 7.2.2.d
   H2O [cytosol] + ATP [cytosol] + K+ [extracellular space] → ADP [cytosol] + Phosphate [cytosol] + H+ [cytosol] + K+ [cytosol]
   Genes: KALB_RS36080 or KALB_RS36085 or KALB_RS36075

7. FMN-dependent monooxygenase (taurine) (rxn05737_c0), EC 1.14.14.5
   O2 + Taurine + FMNH2 → H2O + FMN + H+ + Sulfite + Aminoacetaldehyde  (cytosol)
   Genes: KALB_RS11000 and KALB_RS42250

8. ATP phosphohydrolase (ferric-ion-transporting) (rxn05195_c0), EC 3.6.3.30, 7.2.2.e
   H2O [cytosol] + ATP [cytosol] + fe3 [extracellular space] → ADP [cytosol] + Phosphate [cytosol] + H+ [cytosol] + fe3 [cytosol]

9. Mercury (Hg+2) ABC transporter (rxn10343_c0)
   H2O [cytosol] + ATP [cytosol] + Hg2+ [cytosol] → ADP [cytosol] + Phosphate [cytosol] + H+ [cytosol] + Hg2+ [extracellular space]
   Genes: KALB_RS10555 and KALB_RS18085 and KALB_RS29160 and KALB_RS41500

10. FMNH2-dependent monooxygenase (ethanesulfonate) (rxn08469_c0)
   O2 + FMNH2 + ethanesulfonate → H2O + FMN + H+ + Acetaldehyde + Sulfite  (cytosol)
   Genes: KALB_RS11000 and KALB_RS42250

11. FMNH2-dependent monooxygenase (rxn08467_c0), EC 1.14.14.5
   O2 + FMNH2 + Isethionate → H2O + FMN + H+ + Sulfite + Glycolaldehyde  (cytosol)
   Genes: KALB_RS11000 and KALB_RS42250

Genes: KALB_RS08705, KALB_RS24830, KALB_RS04995, KALB_RS33000, KALB_RS10555, KALB_RS18085, KALB_RS29160, KALB_RS41500, KALB_RS11000, KALB_RS42250, KALB_RS41840, KALB_RS41855, KALB_RS41850, KALB_RS41845, KALB_RS02070, KALB_RS02075, KALB_RS02080, KALB_RS36080, KALB_RS36085, KALB_RS36075